MEint3163_SEED_model (celawson87/reverseEcology): Exchange and demand reactions
Organism: an organism or community that the file does not name
42 reactions.

Boundary reactions, extracellular_0, both ways: met-L-ala-L; L-Valine; Ala-Leu; Thyminose; Gly-Cys; Phosphate; Gly-Tyr; Spermidine; Cys-Gly; ala-L-glu-L; gly-asp-L; Ala-His; Gly-Leu; D-Ribose; ala-L-asp-L; Ala-Gln; L-Isoleucine; NH3; L-Leucine; Fe2+; Cl-; gly-glu-L; Gly-Gln; gly-asn-L; Cd2+; Hg2+; Sulfate; L-alanylglycine; Gly-Met; Cu2+; Pb; Gly-Phe; Urea; Putrescine; ala-L-Thr-L; gly-pro-L; Mg; fe3; H2O; CO2; O2.
Boundary reactions, cytosol_0, both ways: Biomass.